A KEGG organism pathway
Organism: Sphingopyxis sp. PAMC25046 (Prokaryotes > Bacteria > Alphaproteobacteria > Sphingopyxis)
Derived from the reference map by orthology, which does not show that the pathway is active here.
Only part of this genome's gene assignments is listed here.

Reactions:
2-Hydroxy-2,4-pentadienoate => 4-Hydroxy-2-oxopentanoate. 2-Hydroxy-2,4-pentadienoate + H2O <=> 4-Hydroxy-2-oxopentanoate (R02601, EC 4.2.1.80). Catalysed by 2-keto-4-pentenoate hydratase: E5675_00725, E5675_06750.
2-Hydroxymuconate <=> gamma-Oxalocrotonate (R03966, EC 5.3.2.6). Catalysed by 4-oxalocrotonate tautomerase: E5675_19740.

Name of this pathway: Dioxin degradation - Sphingopyxis sp. PAMC25046
KEGG pathway sphx00621
Class: Metabolism > Xenobiotics biodegradation and metabolism
